Bordbar2011_HumanErythrocyteMet_COBRA (SBRG/bigg_models_data): Heme Biosynthesis
Organism: an organism or community that the file does not name
7 reactions and 8 genes.

reaction | equation | compartment | EC | gene rule | PMID
porphobilinogen synthase | 2 5-Amino-4-oxopentanoate → H+ + 2 H2O + Porphobilinogen | cytoplasm | 4.2.1.24 | Alad.1 or Alad.2 | -
hydroxymethylbilane synthase | H2O + 4 Porphobilinogen → Hydroxymethylbilane + 4 Ammonium | cytoplasm | 2.5.1.61, 4.3.1.8 | Hmbs.1 | -
uroporphyrinogen-III synthase | Hydroxymethylbilane → H2O + Uroporphyrinogen III | cytoplasm | 4.2.1.75 | Uros.1 | -
uroporphyrinogen decarboxylase (uroporphyrinogen III) | 4 H+ + Uroporphyrinogen III → 4 CO2 + Coproporphyrinogen III | cytoplasm | 4.1.1.37 | Urod.1 | -
coproporphyrinogen oxidase (O2 required) | Coproporphyrinogen III + 2 H+ + O2 → 2 CO2 + 2 H2O + Protoporphyrinogen IX | cytoplasm | 1.3.3.3 | Cpox.1 | -
protoporphyrinogen oxidase (aerobic) | 1.5 O2 + Protoporphyrinogen IX → 3 H2O + Protoporphyrin | cytoplasm | 1.3.3.4 | - | -
Ferrochelatase | Fe2+ + Protoporphyrin → 2 H+ + Protoheme | cytoplasm | 4.99.1.1 | Fech.1 or Fech.2 | -

Genes: Cpox.1, Fech.1, Fech.2, Hmbs.1, Alad.1, Alad.2, Uros.1, Urod.1